Path2Models BMID000000142124: Pyrimidine metabolism
Organism: Chlamydia psittaci CP3
31 reactions and 26 genes.
The model assigns no subsystems; reactions are grouped by the KEGG pathway of their KEGG reaction, so a group may be only a fragment of its pathway. Arrows are two-way because the pipeline did not curate directions.

1. ATP:UMP phosphotransferase, EC 2.7.4.14, 2.7.4.22, 2.7.4.25, 2.7.4.4
   UDP + ADP <=> ATP + UMP(2-)  (intracellular)
   Genes: B711_0058 or B711_0202

2. Uridine 5'-monophosphate phosphohydrolase, EC 3.1.3.1, 3.1.3.2, 3.1.3.25, 3.1.3.31, 3.1.3.5, 3.1.4.16
   H2O + UMP(2-) <=> uridine + phosphate  (intracellular)
   Genes: B711_0601

3. Uridine triphosphate pyrophosphohydrolase, EC 3.1.3.31, 3.1.4.1, 3.6.1.19, 3.6.1.23, 3.6.1.8, 3.6.1.9
   H(+) + diphosphate(3-) + UMP(2-) <=> UTP (3-) + H2O  (intracellular)
   Genes: B711_1123

4. UTP:RNA uridylyltransferase, EC 2.7.7.48, 2.7.7.52, 2.7.7.6
   diphosphate(3-) + A 3'-phosphopolynucleotide <=> UTP (3-) + A 3'-phosphopolynucleotide  (intracellular)
   Genes: B711_0134 or B711_0796 or B711_0797

5. polyribonucleotide:phosphate uridylyltransferase, EC 2.7.7.8
   UDP + A 3'-phosphopolynucleotide <=> A 3'-phosphopolynucleotide + phosphate  (intracellular)
   Genes: B711_0874

6. CTP:RNA cytidylyltransferase (DNA-directed), EC 2.7.7.48, 2.7.7.6
   A 3'-phosphopolynucleotide + CTP(3-) <=> diphosphate(3-) + A 3'-phosphopolynucleotide  (intracellular)
   Genes: B711_0134 or B711_0796 or B711_0797

7. polyribonucleotide:phosphate cytidylyltransferase, EC 2.7.7.8
   CDP + A 3'-phosphopolynucleotide <=> A 3'-phosphopolynucleotide + phosphate  (intracellular)
   Genes: B711_0874

8. Orotidine-5'-phosphate:diphosphate phospho-alpha-D-ribosyl-transferase, EC 2.4.2.10
   orotate + 5-phosphoribosyl diphosphate <=> diphosphate(3-) + orotidine 5'-phosphate(3-)  (intracellular)
   Genes: B711_0156

9. Deoxycytidine triphosphate:DNA deoxynucleotidyltransferase (DNA-directed), EC 2.7.7.7
   diphosphate(3-) + DNA <=> dCTP(3-) + DNA  (intracellular)
   Genes: B711_0091 or B711_0104 or B711_0151 or B711_0388 or B711_0444 or B711_0476 or B711_0518 or B711_0587

10. ATP:dCDP phosphotransferase, EC 2.7.4.6
   H(+) + ATP + dCDP <=> dCTP(3-) + ADP  (intracellular)
   Genes: B711_0143

11. dCTP aminohydrolase, EC 3.5.4.13, 3.5.4.14
   H(+) + H2O + dCTP(3-) <=> NH4(+) + dUTP(3-)  (intracellular)
   Genes: B711_0467

12. dUTP nucleotidohydrolase, EC 3.6.1.19, 3.6.1.23
   H2O + dUTP(3-) <=> H(+) + diphosphate(3-) + dUMP  (intracellular)
   Genes: B711_0402 or B711_1123

13. ATP:dUMP phosphotransferase, EC 2.7.4.14, 2.7.4.22, 2.7.4.25, 2.7.4.4, 2.7.4.9, 2.7.4.-
   dUDP + ADP <=> dUMP + ATP  (intracellular)
   Genes: B711_0585

14. deoxythymidine triphosphate:DNA deoxynucleotidyltransferase (DNA-directed), EC 2.7.7.7
   diphosphate(3-) + DNA <=> dTTP(3-) + DNA  (intracellular)
   Genes: B711_0091 or B711_0104 or B711_0151 or B711_0388 or B711_0444 or B711_0476 or B711_0518 or B711_0587

15. ATP:dTDP phosphotransferase, EC 2.7.4.6
   H(+) + dTDP + ATP <=> dTTP(3-) + ADP  (intracellular)
   Genes: B711_0143

16. ATP:dUDP phosphotransferase, EC 2.7.4.6
   H(+) + ATP + dUDP <=> dUTP(3-) + ADP  (intracellular)
   Genes: B711_0143

17. CTP aminohydrolase, EC 3.5.4.13
   H(+) + H2O + CTP(3-) <=> UTP (3-) + NH4(+)  (intracellular)
   Genes: B711_0467

18. UTP:ammonia ligase (ADP-forming), EC 6.3.4.2
   2 H(+) + CTP(3-) + ADP + phosphate <=> UTP (3-) + NH4(+) + ATP  (intracellular)
   Genes: B711_0689 or B711_0690

19. ATP:UDP phosphotransferase, EC 2.7.4.6
   H(+) + UDP + ATP <=> UTP (3-) + ADP  (intracellular)
   Genes: B711_0143

20. UTP:L-glutamine amido-ligase (ADP-forming), EC 6.3.4.2
   2 H(+) + CTP(3-) + ADP + L-glutamate + phosphate <=> UTP (3-) + H2O + ATP + L-glutamine zwitterion  (intracellular)
   Genes: B711_0689 or B711_0690

21. ATP:CDP phosphotransferase, EC 2.7.4.3, 2.7.4.6
   H(+) + CDP + ATP <=> CTP(3-) + ADP  (intracellular)
   Genes: B711_0143

22. ATP:CMP phosphotransferase, EC 2.7.4.14, 2.7.4.25, 2.7.4.3
   CDP + ADP <=> ATP + CMP  (intracellular)
   Genes: B711_0202

23. Cytidine-5'-monophosphate phosphohydrolase, EC 3.1.3.1, 3.1.3.2, 3.1.3.5
   H2O + CMP <=> cytidine + phosphate  (intracellular)
   Genes: B711_0601

24. ATP:dTMP phosphotransferase, EC 2.7.4.12, 2.7.4.9
   dTDP + ADP <=> dTMP + ATP  (intracellular)
   Genes: B711_0585

25. Thymidylate 5'-phosphohydrolase, EC 3.1.3.35, 3.1.3.5
   H2O + dTMP <=> thymidine + phosphate  (intracellular)
   Genes: B711_0601

26. 2'-Deoxyuridine 5'-diphosphate:oxidized-thioredoxin 2'-oxidoreductase, EC 1.17.4.1
   thioredoxin + UDP <=> thioredoxin disulfide + H2O + dUDP  (intracellular)
   Genes: B711_0891 or B711_0892

27. NADPH:oxidized-thioredoxin oxidoreductase, EC 1.6.4.5, 1.8.1.9
   H(+) + thioredoxin disulfide + NADPH <=> thioredoxin + NADP(+)  (intracellular)
   Genes: B711_0543

28. 2'-Deoxycytidine diphosphate:oxidized-thioredoxin 2'-oxidoreductase, EC 1.17.4.1
   thioredoxin + CDP <=> thioredoxin disulfide + H2O + dCDP  (intracellular)
   Genes: B711_0891 or B711_0892

29. ATP:dCMP phosphotransferase, EC 2.7.4.14, 2.7.4.25, 2.7.4.-
   dCDP + ADP <=> dCMP(2-) + ATP  (intracellular)
   Genes: B711_0202

30. 2'-Deoxycytidine 5'-monophosphate phosphohydrolase, EC 3.1.3.-, 3.1.3.5
   H2O + dCMP(2-) <=> 2'-deoxycytidine + phosphate  (intracellular)
   Genes: B711_0601

31. dCDP nucleotidohydrolase, EC 3.6.1.12, 3.6.1.15, 3.6.1.19, 3.6.1.6, 3.6.1.9
   H2O + dCDP <=> H(+) + dCMP(2-) + phosphate  (intracellular)
   Genes: B711_0202